De Novo Triacylglycerol Biosynthesis TG(22:0/22:6(4Z,7Z,10Z,13Z,16Z,19Z)/18:1(9Z)) (PW136082)

Organism: Mus musculus
Category: Metabolic
Propagated by homology from PW020930

Description:
A triglyceride (TG, triacylglycerol, TAG, or triacylglyceride) is an ester derived from glycerol and three fatty acids. Triglycerides are the main constituents of body fat in humans and other animals, as well as vegetable fat. They are also present in the blood to enable the bidirectional transference of adipose fat and blood glucose from the liver, and are a major component of human skin oils. (Wikipedia) De novo biosynthesis of triglycerides is also known as the phosphatidic acid pathway, and it is mainly associated with the liver and adipose tissue. All membrane-localized enzymes are coloured dark green in the image. First, dihydroxyacetone phosphate (or glycerone phosphate) from glycolysis is used by the cytosolic enzyme glycerol-3-phosphate dehydrogenase [NAD(+)] to synthesize sn-glycerol 3-phosphate. Second, the mitochondrial outer membrane enzyme glycerol-3-phosphate acyltransferase esterifies an acyl-group to the sn-1 position of sn-glycerol 3-phosphate to form 1-acyl-sn-glycerol 3-phosphate (lysophosphatidic acid or LPA). The next three steps are localized to the endoplasmic reticulum membrane. The enzyme 1-acyl-sn-glycerol-3-phosphate acyltransferase converts LPA into phosphatidic acid (1,2-diacyl-sn-glycerol 3-phosphate) by esterifying an acyl-group to the sn-2 position of the glycerol backbone. Next, magnesium-dependent phosphatidate phosphatase catalyzes the conversion of phosphatidic acid into diacylglycerol. Last, the enzyme diacylglycerol O-acyltransferase synthesizes triacylglycerol from diacylglycerol and a fatty acyl-CoA.

Reactions among these elements:
1. Dihydroxyacetone phosphate + NADH => Glycerol 3-phosphate + NAD; catalyst: Glycerol-3-phosphate dehydrogenase [NAD(+)], cytoplasmic (Gpd1)
2. Docosanoyl-CoA + Glycerol 3-phosphate => Coenzyme A + LysoPA(22:0/0:0); catalyst: Glycerol-3-phosphate acyltransferase (Gpam)
3. LysoPA(22:0/0:0) + Docosahexaenoyl-CoA => Coenzyme A + PA(22:0/22:6(4Z,7Z,10Z,13Z,16Z,19Z)); catalyst: 1-Acyl-sn-glycerol-3-phosphate acyltransferase (Agpat2)
4. PA(22:0/22:6(4Z,7Z,10Z,13Z,16Z,19Z)) + Water => DG(22:0/22:6(4Z,7Z,10Z,13Z,16Z,19Z)/0:0) + Phosphate; catalyst: Phosphatidate phosphatase (Lpin1)
5. DG(22:0/22:6(4Z,7Z,10Z,13Z,16Z,19Z)/0:0) + Oleoyl-CoA => TG(22:0/22:6(4Z,7Z,10Z,13Z,16Z,19Z)/18:1(9Z)) + Coenzyme A; catalyst: Diacylglycerol O-acyltransferase

Proteins:
Glycerol-3-phosphate dehydrogenase [NAD(+)], cytoplasmic (Gpd1, P13707); Glycerol-3-phosphate dehydrogenase [NAD(+)], cytoplasmic (Gpd1, Q5DTS5); Glycerol-3-phosphate acyltransferase; 1-acyl-sn-glycerol-3-phosphate acyltransferase

Genes in the diagram:
Gpam, Agpat1, Lpin1, Dgat1

Metabolites:
Coenzyme A; DG(22:0/22:6(4Z,7Z,10Z,13Z,16Z,19Z)/0:0); Dihydroxyacetone phosphate; Docosahexaenoyl-CoA; Docosanoyl-CoA; Glycerol 3-phosphate; Hydrogen Ion; LysoPA(22:0/0:0); NAD; NADH; Oleoyl-CoA; PA(22:0/22:6(4Z,7Z,10Z,13Z,16Z,19Z)); Phosphate; TG(22:0/22:6(4Z,7Z,10Z,13Z,16Z,19Z)/18:1(9Z)); Water